Peptidoglycan biosynthesis in Clostridium tetani E88
Subsystem of Clostridium tetani E88 (ModelSEED/ProjectNotebooks), a genome-scale metabolic model of Clostridium tetani E88. It holds 5 reactions and 3 genes.
The model file names no subsystems; reactions are grouped by the subsystem or pathway that their identifiers have in BiGG, VMH, KEGG or MetaCyc, so a group may be only a fragment of its pathway.

1. Undecaprenyl-diphosphate phosphohydrolase (rxn03901), EC 3.6.1.27
   Bactoprenyl diphosphate + H2O => H+ + Undecaprenylphosphate + Phosphate  (cytosol)
   Genes: peg_450

2. UDPMurAc(oyl-L-Ala-D-gamma-Glu-L-Lys-D-Ala-D-Ala):undecaprenyl- (rxn03904), EC 2.7.8.13
   Undecaprenylphosphate + UDP-N-acetylmuramoyl-L-alanyl-D-glutamyl-6-carboxy-L-lysyl-D-alanyl- D-alanine <=> Undecaprenyl-diphospho-N-acetylmuramoyl-L-alanyl-D-glutamyl-meso-2-6-diaminopimeloyl-D-alanyl-D-alanine + UMP  (cytosol)
   Genes: peg_1458

3. UDPMurAc(oyl-L-Ala-D-gamma-Glu-L-Lys-D-Ala-D-Ala):undecaprenyl- (rxn03903), EC 2.7.8.13
   UDPMurAc(oyl-L-Ala-D-gamma-Glu-L-Lys-D-Ala-D-Ala) + Undecaprenylphosphate <=> MurAc(oyl-L-Ala-D-gamma-Glu-L-Lys-D-Ala-D-Ala)-diphospho- undecaprenol + UMP  (cytosol)
   Genes: peg_1458

4. UDP-N-acetylglucosamine-N-acetylmuramyl-(pentapeptide)pyrophosphoryl-undecaprenol N-acetylglucosamine transferase (rxn03933), EC 2.4.1.227
   MurAc(oyl-L-Ala-D-gamma-Glu-L-Lys-D-Ala-D-Ala)-diphospho- undecaprenol + UDP-N-acetylglucosamine <=> Undecaprenyl-diphospho-N-acetylmuramoyl-(N-acetylglucosamine)-L-alanyl-gamma-D-glutamyl-L-lysyl-D-alanyl-D-alanine + UDP  (cytosol)
   Genes: peg_1560

5. UDP-N-acetylglucosamine-N-acetylmuramyl-(pentapeptide)pyrophosphoryl-undecaprenol N-acetylglucosamine transferase (rxn03408), EC 2.4.1.227
   Undecaprenyl-diphospho-N-acetylmuramoyl-L-alanyl-D-glutamyl-meso-2-6-diaminopimeloyl-D-alanyl-D-alanine + UDP-N-acetylglucosamine <=> UDP + Undecaprenyl-diphospho-N-acetylmuramoyl--N-acetylglucosamine-L-ala-D-glu-meso-2-6-diaminopimeloyl-D-ala-D-ala  (cytosol)
   Genes: peg_1560